AGORA2 Staphylococcus epidermidis A487: Purine catabolism
Organism: Staphylococcus epidermidis A487
10 reactions and 8 genes.

- 5-amino-1-(5-phospho-D-ribosyl)imidazole-4-carboxylate + proton => 5-amino-1-(5-phospho-D-ribosyl)imidazole + Carbon dioxide in the cytosol. 5aizc decarboxylase (EC 4.1.1.21), encoded by (SEA486_RS03265 and SEA486_RS03260) or SEA486_RS03265 or SEA486_RS03260.
- Adenosine + Water => Adenine + D-ribose in the cytosol. adenosine hydrolase (EC 3.2.2.8), encoded by SEA486_RS03220.
- 2-deoxyadenosine + hydrogenphosphate <=> 2-Deoxy-D-ribose 1-phosphate + Adenine in the cytosol. Purine-Nucleoside Phosphorylase (Deoxyadenosine) (EC 2.4.2.1), encoded by SEA486_RS07985.
- Deoxyguanosine + hydrogenphosphate <=> 2-Deoxy-D-ribose 1-phosphate + Guanine in the cytosol. Purine-Nucleoside Phosphorylase (Deoxyguanosine) (EC 2.4.2.1, 2.4.2.4), encoded by SEA486_RS07985.
- Deoxyinosine + hydrogenphosphate <=> 2-Deoxy-D-ribose 1-phosphate + Hypoxanthine in the cytosol. Purine-Nucleoside Phosphorylase (Deoxyinosine) (EC 2.4.2.1, 2.4.2.4), encoded by SEA486_RS07985.
- Inosine + hydrogenphosphate <=> Hypoxanthine + alpha-D-Ribose 1-phosphate in the cytosol. Purine-Nucleoside Phosphorylase (Inosine) (EC 2.4.2.1, 2.4.2.15), encoded by SEA486_RS07985.
- Guanosine + hydrogenphosphate <=> Guanine + alpha-D-Ribose 1-phosphate in the cytosol. Purine-Nucleoside Phosphorylase (Guanosine) (EC 2.4.2.1, 2.4.2.15), encoded by SEA486_RS07985.
- Water + IMP => Inosine + hydrogenphosphate in the cytosol. 5-Nucleotidase (IMP) (EC 3.1.3.5, 3.1.3.99), encoded by SEA486_RS00990.
- 5-Phospho-alpha-D-ribose 1-diphosphate + Xanthine => Diphosphate + Xanthosine 5-phosphate in the cytosol. xanthine phosphoribosyltransferase (EC 2.4.2.22, 2.4.2.8), encoded by 904143.3.74.peg.
- Diphosphate + Xanthosine 5-phosphate <=> 5-Phospho-alpha-D-ribose 1-diphosphate + Xanthine in the cytosol. Xanthine phosphoribosyltransferase, reversible (EC 2.4.2.22, 2.4.2.8), encoded by SEA486_RS00695 or SEA486_RS00385.

Genes: SEA486_RS03265, SEA486_RS03260, SEA486_RS03220, SEA486_RS00990, SEA486_RS07985, 904143.3.74.peg, SEA486_RS00695, SEA486_RS00385